One subsystem of P2_E9 (Mvgnu/glyclact), a genome-scale metabolic model of an organism or community that the file does not name: 81 reactions and 2 genes.
The model file names no subsystems; reactions are grouped by the subsystem or pathway that their identifiers have in BiGG, VMH, KEGG or MetaCyc, so a group may be only a fragment of its pathway.

- CO2 [extracellular space] <-> CO2 [periplasm]. CO2 transport via diffusion (extracellular to periplasm), spontaneous (no gene). MetaNetX MNXR96810.
- Fe2+ [extracellular space] <-> Fe2+ [periplasm]. Iron (II) transport via diffusion (extracellular to periplasm), encoded by OECLPOMC_00298. Rhea 28486, 28487; MetaNetX MNXR99505.
- Hydrogen peroxide [extracellular space] <-> Hydrogen peroxide [periplasm]. Hydrogen peroxide transport via diffusion (external), spontaneous (no gene). MetaNetX MNXR98640.
- H2O [extracellular space] <-> H2O [periplasm]. H2O transport via diffusion (extracellular to periplasm), spontaneous (no gene). Rhea 29667, 29668; MetaNetX MNXR98641.
- Ammonium [extracellular space] <-> Ammonium [periplasm]. Ammonia transport via diffusion (extracellular to periplasm), spontaneous (no gene). Rhea 28747, 28748; MetaNetX MNXR101950.
- O2 [extracellular space] <-> O2 [periplasm]. Oxygen transport via diffusion (extracellular to periplasm), spontaneous (no gene). MetaNetX MNXR102090.
- Sucrose [periplasm] -> Sucrose [cytosol]. Sucrose transport via permease, encoded by OECLPOMC_00191. MetaNetX MNXR104641.
Boundary reactions, extracellular space, both ways: Meso-2,6-Diaminoheptanedioate; 3,4-Dihydroxyphenylacetaldehyde; L-alanine-D-glutamate-meso-2,6-diaminoheptanedioate; 4-Hydroxyphenylacetaldehyde; L-alanine-D-glutamate-meso-2,6-diaminoheptanedioate-D-alanine; 4 Hydroxyphenylacetic acid C8H8O3; Cis-Aconitate; O-Acetyl-L-serine; Acetate; Adenine; 2-Aminoethylphosphonate; 2-Oxoglutarate; D-Alanyl-D-alanine; L-Alanine; N-Acetyl-D-glucosamine(anhydrous)N-Acetylmuramic acid; L-Asparagine; Arsenite; Beta-Alanine; Butyrate (n-C4:0); Cadmium; Citrate; Chloramphenicol; L-Carnitine; Hydrogen cyanide; Dopamine; Deoxyribose; D-Serine; D-Lactate; D-Fructose; L-Fucose; Sn-Glycero-3-phosphocholine; Sn-Glycero-3-phosphoethanolamine; Glycerophosphoglycerol; Sn-Glycero-3-phospho-1-inositol; Glycerophosphoserine; D-Galacturonate; D-Glucuronate; D-Glucose; L-Glutamine; Glycine betaine; Glycerol 2-phosphate; Glycerol 3-phosphate; Glycolate; Mercury charged 2; L-Histidine; Isocitrate; Isethionic acid; L-alanine-L-glutamate; L-Lactate; Melibiose; D-Methionine; Molybdate; Methanesulfonate; Nitrate; Phenethylamine; (R)-Pantothenate; Propionate (n-C3:0); L-Prolinylglycine; L-Proline; Putrescine; Pyruvate; D-Ribose; Selenate; Shikimate; Selenite; Sulfate; Sucrose; Taurine; Thiocyanate; Thiamin; Tetracycline; Tyramine; Uracil; L-Valine.

Genes: OECLPOMC_00298, OECLPOMC_00191

Subsystem: Transport, Outer Membrane Porin